Cysteine Metabolism in an organism or community that the file does not name
Subsystem of ECOR11_model (tsuruubi/ECORMA), a genome-scale metabolic model of an organism or community that the file does not name. It holds 16 reactions and 32 genes.
The model file names no subsystems; reactions are grouped by the subsystem or pathway that their identifiers have in BiGG, VMH, KEGG or MetaCyc, so a group may be only a fragment of its pathway.

1. Alanyl aminopeptidase (cys-gly) (AMPTASECG), EC 3.4.11.1, 3.4.11.2, 3.4.11.23, 3.4.13.-, 3.4.13.18
   Cys Gly + H2O → L-Cysteine + Glycine  (cytosol)
   Genes: ECOR11_cds_0064 or ECOR11_cds_0071 or ECOR11_cds_0200 or ECOR11_cds_0505 or ECOR11_cds_0838 or ECOR11_cds_2627 or ECOR11_cds_4442

2. Cysteine Desulfhydrase (CYSDS), EC 4.4.1.1, 4.4.1.28, 4.4.1.8
   L-Cysteine + H2O → Hydrogen sulfide + Ammonium + Pyruvate  (cytosol)
   Genes: ECOR11_cds_1366 or ECOR11_cds_3275

3. Cysteine synthase (CYSS), EC 2.5.1.47, 2.5.1.65
   O-Acetyl-L-serine + Hydrogen sulfide → Acetate + L-Cysteine + H+  (cytosol)
   Genes: ECOR11_cds_0170 or ECOR11_cds_0177

4. Cysteine desulfurase (CYSDSF)
   L-Cysteine ⇌ L-Alanine + Sulfur  (cytosol)
   Genes: ECOR11_cds_0064

5. Cysteine transaminase (CYSTA), EC 2.6.1.1, 2.6.1.3
   2-Oxoglutarate + L-Cysteine → L-Glutamate + Mercaptopyruvate  (cytosol)
   Genes: ECOR11_cds_0843

6. 3-mercaptopyruvate sulfurtransferase (MCPST), EC 2.8.1.2
   Hydrogen cyanide + Mercaptopyruvate → H+ + Pyruvate + Thiocyanate  (cytosol)
   Genes: ECOR11_cds_0073

7. D-cysteine desulfhydrase (CYSDDS), EC 4.4.1.15
   D-Cysteine + H2O → Hydrogen sulfide + Ammonium + Pyruvate  (cytosol)
   Genes: ECOR11_cds_2082

8. Sulfate adenyltransferase (SADT2), EC 2.7.7.4
   ATP + GTP + H2O + Sulfate → Adenosine 5'-phosphosulfate + GDP + Phosphate + Diphosphate  (cytosol)
   Genes: ECOR11_cds_1538 or (ECOR11_cds_1537 and ECOR11_cds_1538)

9. Adenylyl-sulfate kinase (ADSK), EC 2.7.1.25
   Adenosine 5'-phosphosulfate + ATP → ADP + H+ + 3'-Phosphoadenylyl sulfate  (cytosol)
   Genes: ECOR11_cds_1536

10. Phosphoadenylyl-sulfate reductase (thioredoxin) (PAPSR), EC 1.8.4.8
   3'-Phosphoadenylyl sulfate + Reduced thioredoxin → 2 H+ + Adenosine 3',5'-bisphosphate + Sulfite + Oxidized thioredoxin  (cytosol)
   Genes: ECOR11_cds_3725 or ECOR11_cds_3978 or (ECOR11_cds_0007 and ECOR11_cds_1548) or (ECOR11_cds_1548 and ECOR11_cds_3460) or (ECOR11_cds_1548 and ECOR11_cds_3725)

11. 3',5'-bisphosphate nucleotidase (BPNT), EC 3.1.3.7, 3.1.3.97
   H2O + Adenosine 3',5'-bisphosphate → AMP + Phosphate  (cytosol)
   Genes: ECOR11_cds_2585

12. Sulfite reductase (NADPH2) (SULR), EC 1.8.1.2
   5 H+ + 3 NADPH + Sulfite → 3 H2O + Hydrogen sulfide + 3 NADP+  (cytosol)
   Genes: ECOR11_cds_1549 and ECOR11_cds_1550

13. Phosphoadenylyl-sulfate reductase (glutaredoxin) (PAPSR2), EC 1.8.4.8
   Glutaredoxin (reduced) + 3'-Phosphoadenylyl sulfate → Glutaredoxin (oxidized) + 2 H+ + Adenosine 3',5'-bisphosphate + Sulfite  (cytosol)
   Genes: ECOR11_cds_1466 or ECOR11_cds_1548 or (ECOR11_cds_0922 and ECOR11_cds_1548) or (ECOR11_cds_1143 and ECOR11_cds_1548) or (ECOR11_cds_1548 and ECOR11_cds_1678) or (ECOR11_cds_1548 and ECOR11_cds_3528)

14. Serine O-acetyltransferase (SERAT), EC 2.3.1.30
   Acetyl-CoA + L-Serine ⇌ O-Acetyl-L-serine + CoA  (cytosol)
   Genes: ECOR11_cds_3531 or ECOR11_cds_3755

15. O-acetyl-L-serine sulfhydrylase (SLCYSS), EC 2.5.1.47
   O-Acetyl-L-serine + Thiosulfate → Acetate + S-Sulfo-L-cysteine  (cytosol)
   Genes: ECOR11_cds_0170

16. S-sulfo-L-cysteine sulfite lyase (SCYSSL)
   2 Reduced glutathione + S-Sulfo-L-cysteine → L-Cysteine + Oxidized glutathione + H+ + Sulfite  (cytosol)